AGORA2 Escherichia coli P0305260 5: Nitrogen metabolism
Organism: Escherichia coli P0305260 5
6 reactions and 3 genes.

1. carbamate hydro-lyase, EC 4.2.1.104
   Cyanate + H2O => Carbamate  (cytosol)
   Genes: ECP03052605_RS02085

2. carbamate hydro-lyase, EC 4.2.1.104
   Carbamate + 2 H+ <=> CO2 + Ammonium  (cytosol)
   Genes: ECP03052605_RS02085

3. Cyanate C-N-lyase
   Cyanate + H+ + Bicarbonate <=> Carbamate + CO2  (cytosol)
   Genes: ECP03052605_RS02085

4. nitric oxide dioxygenase, EC 1.14.12.17
   NADH + 2 Nitric oxide + 2 O2 => H+ + NAD+ + 2 Nitrate  (cytosol)
   Genes: 1116194.3.2736_88.peg

5. nitric oxide dioxygenase, EC 1.14.12.17
   NADPH + 2 Nitric oxide + 2 O2 => H+ + NADP+ + 2 Nitrate  (cytosol)
   Genes: 1116194.3.2736_88.peg

6. Ureidoglycolate hydrolase, EC 3.5.3.19
   H2O + 2 H+ + (-)-Ureidoglycolate => CO2 + glyoxylate + 2 Ammonium  (cytosol)
   Genes: ECP03052605_RS02955